Phosphonate and phosphinate metabolism in an organism or community that the file does not name
Subsystem of 31753 (SBRG/Pseudomonas_putida_GEMs), a genome-scale metabolic model of an organism or community that the file does not name. It holds 4 reactions and 5 genes.
The model file names no subsystems; reactions are grouped by the subsystem or pathway that their identifiers have in BiGG, VMH, KEGG or MetaCyc, so a group may be only a fragment of its pathway.

1. 2 aminoethylphosphonate pyruvate transaminase (AEPTA), EC 2.6.1.37
   2-Aminoethylphosphonate + Pyruvate ⇌ L-Alanine + Phosphonoacetaldehyde  (cytosol)
   Genes: phnW [PP_2209] or 12633_01748

2. Phosphonoaldehyde dehydrogenase NADH (PALDO2)
   NADH + O2 + Phosphonoacetaldehyde ⇌ H2O + NAD+ + Phosphonoacetate  (cytosol)

3. phosphonoacetate hydrolase (PHNACH), EC 3.11.1.2
   H2O + Phosphonoacetate → Acetate + Phosphate  (cytosol)
   Genes: PP_0686

4. Phosphonoacetaldehyde hydrolase (PALDP)
   H2O + Phosphonoacetaldehyde → Acetaldehyde + Phosphate  (cytosol)
   Genes: PP_2208 or 12633_02093